AGORA 1.03 Alistipes putredinis DSM 17216: Vitamin B12 metabolism
Organism: Alistipes putredinis DSM 17216
7 reactions and 2 genes.

1. Cobinamide adenyltransferase, EC 2.5.1.17
   ATP + Cobinamide + H+ ⇌ Adenosyl cobinamide + triphosphate(5-)  (cytosol)
   Genes: g.1522.peg.347 or g.1522.peg.1367

2. Adenosyl cobinamide kinase, EC 2.7.1.156
   Adenosyl cobinamide + ATP → Adenosyl cobinamide phosphate + ADP + H+  (cytosol)

3. Adenosyl cobinamide phosphate guanyltransferase, EC 2.7.7.62
   Adenosyl cobinamide phosphate + GTP + H+ → Adenosine-GDP-cobinamide + Diphosphate  (cytosol)

4. Adenosylcobalamin 5-phosphate synthase, EC 2.7.8.26
   Adenosine-GDP-cobinamide + N1-(alpha-D-ribosyl)-5,6-dimethylbenzimidazole → Adenosylcobalamin + GMP + H+  (cytosol)

5. cob(I)alamin adenosyltransferase, EC 2.5.1.17
   ATP + Cob(I)alamin + H+ ⇌ Adenosylcobalamin + triphosphate(5-)  (cytosol)
   Genes: g.1522.peg.347 or g.1522.peg.1367

6. cob(I)yrinic acid a,c-diamide adenosyltransferase, EC 2.5.1.17
   ATP + Cob(I)yrinate a,c diamide + H+ → Adenosyl cobyrinate diamide + triphosphate(5-)  (cytosol)
   Genes: g.1522.peg.347 or g.1522.peg.1367

7. alpha-ribazole 5-phosphate phosphatase, EC 3.1.3.73
   N1-(5-Phospho-alpha-D-ribosyl)-5,6-dimethylbenzimidazole + H2O → phosphate + N1-(alpha-D-ribosyl)-5,6-dimethylbenzimidazole  (cytosol)

Genes: g.1522.peg.347, g.1522.peg.1367